Organism: Saccharomyces cerevisiae S288C
Source: YMDB

## Proteins
Probable 1-acyl-sn-glycerol-3-phosphate acyltransferase (SLC1, YDL052C, P33333); Glycerol-3-phosphate O-acyltransferase 1 (GPT1, YBL011W, P32784); Glycerol-3-phosphate O-acyltransferase 2 (GPT2, YKR067W, P36148); Lysophospholipid acyltransferase (ALE1, YOR175C, Q08548); CDP-diacylglycerol--glycerol-3-phosphate 3-phosphatidyltransferase (PGS1, YCL004W, P25578); Phosphatidate cytidylyltransferase (CDS1, YBR029C, P38221); Cardiolipin synthase (CRD1, YDL142C, Q07560); Lipase 5 (TGL5, YOR081C, Q12043); Lipase 4 (TGL4, YKR089C, P36165); Phosphatidylglycerophosphatase GEP4, mitochondrial (GEP4, YHR100C, P38812); Taz1p (N1NWI7); Cld1p (N1P9W4); Mitochondrial distribution and morphology protein 35 (MDM35, YKL053C-A, O60200); Mitochondrial distribution and morphology protein 10 (MDM10, YAL010C, P18409); Maintenance of mitochondrial morphology protein 1 (MMM1, YLL006W, P41800); Mitochondrial distribution and morphology protein 34 (MDM34, YGL219C, P53083); Phosphatidate cytidylyltransferase, mitochondrial (TAM41, YGR046W, P53230); Protein UPS1, mitochondrial (UPS1, YLR193C, Q05776); Lysophosphatidic acid:oleoyl-CoA acyltransferase 1 (LOA1, YPR139C, Q06508); Mitochondrial distribution and morphology protein 12 (MDM12, YOL009C, Q92328)

## Metabolites
Coenzyme A; Glycerol 3-phosphate; Pyrophosphate; LPA(16:0/0:0); Cytidine triphosphate; Palmityl-CoA; Dihydroxyacetone phosphate; Cytidine monophosphate; NADPH; NADP; hexadec-2-enoyl-CoA; palmitoyl-CoA; hydron; water; phosphate; PA(16:0/16:1(9Z)); CL(14:1(11Z)/14:1(9Z)/14:1(9Z)/28:1(11Z)); 1-MLCL(0:0/16:0/16:0/16:0); 2-MLCL(16:0/16:0/16:0/0:0); CDP-DG(14:1(11Z)/14:1(9Z)); CDP-DG(14:1(9Z)/28:1(11Z)); PA(14:1(11Z)/14:1(9Z)); PGP(16:0/16:0); PG(16:0/16:0); Glycerone phosphate

## Reactions of these enzymes among the pathway's metabolites
1. PA(14:1(11Z)/14:1(9Z)) + Hydrogen Ion + Cytidine triphosphate => Pyrophosphate + CDP-DG(14:1(11Z)/14:1(9Z)); enzyme: Phosphatidate cytidylyltransferase (CDS1), Phosphatidate cytidylyltransferase, mitochondrial (TAM41)
2. CDP-DG(14:1(11Z)/14:1(9Z)) + Glycerol 3-phosphate => PGP(16:0/16:0) + Hydrogen Ion + Cytidine monophosphate; enzyme: CDP-diacylglycerol--glycerol-3-phosphate 3-phosphatidyltransferase (PGS1)
3. PGP(16:0/16:0) + water => phosphate + PG(16:0/16:0); enzyme: Phosphatidylglycerophosphatase GEP4, mitochondrial (GEP4)
4. PG(16:0/16:0) + CDP-DG(14:1(9Z)/28:1(11Z)) => Cytidine monophosphate + Hydrogen Ion + CL(14:1(11Z)/14:1(9Z)/14:1(9Z)/28:1(11Z)); enzyme: Cardiolipin synthase (CRD1)
5. CL(14:1(11Z)/14:1(9Z)/14:1(9Z)/28:1(11Z)) => 1-MLCL(0:0/16:0/16:0/16:0); enzyme: Cld1p (N1P9W4)
6. 2-MLCL(16:0/16:0/16:0/0:0) => CL(14:1(11Z)/14:1(9Z)/14:1(9Z)/28:1(11Z)); enzyme: Taz1p (N1NWI7)

Pathway: Cardiolipin Biosynthesis CL(14:1(11Z)/14:1(9Z)/14:1(9Z)/28:1(11Z)) (PW009539)